Metabolic pathways - Leclercia sp. LSNIH3 (part 8 of 10)
KEGG pathway leh01100
Organism: Leclercia sp. LSNIH3 (Prokaryotes > Bacteria > Enterobacteria > Leclercia)
Genes are placed on KEGG's reference pathway by orthology. The organism may not use every step.

## Further reactions
* L-Methionine <=> L-Methionine S-oxide. L-Methionine + Thioredoxin disulfide + H2O <=> L-Methionine S-oxide + Thioredoxin (R02025, EC 1.8.4.14). Catalysed by L-methionine (R)-S-oxide reductase: C3F35_20930.
* Cob(I)yrinate a,c diamide <=> Adenosyl cobyrinate a,c diamide. Cob(I)yrinate a,c diamide + ATP <=> Adenosyl cobyrinate a,c diamide + Triphosphate (R05220, EC 2.5.1.17). Catalysed by cob(I)alamin adenosyltransferase: cobO.
* 1-(5'-Phosphoribosyl)-5-amino-4-imidazolecarboxamide <=> 5-Amino-4-imidazolecarboxyamide. 1-(5'-Phosphoribosyl)-5-amino-4-imidazolecarboxamide + Diphosphate <=> 5-Amino-4-imidazolecarboxyamide + 5-Phospho-alpha-D-ribose 1-diphosphate (R04378, EC 2.4.2.7). Catalysed by adenine phosphoribosyltransferase: C3F35_06370.
* IMP <=> Inosine. ATP + Inosine <=> ADP + IMP (R01131, EC 2.7.1.73). Catalysed by inosine kinase: C3F35_06335.
* Hypoxanthine <=> Deoxyinosine. Deoxyinosine + Orthophosphate <=> Hypoxanthine + 2-Deoxy-D-ribose 1-phosphate (R02748, EC 2.4.2.1). Catalysed by purine-nucleoside phosphorylase: deoD.
* IMP <=> Hypoxanthine. IMP + Diphosphate <=> Hypoxanthine + 5-Phospho-alpha-D-ribose 1-diphosphate (R01132, EC 2.4.2.8). Catalysed by hypoxanthine phosphoribosyltransferase: C3F35_07845.
* IMP <=> GMP. IMP + Ammonia + NADP+ <=> GMP + NADPH + H+ (R01134, EC 1.7.1.7). Catalysed by GMP reductase: C3F35_07965.
* Dimethylallyl diphosphate <=> tRNA containing 6-isopentenyladenosine. Dimethylallyl diphosphate + tRNA adenine <=> Diphosphate + tRNA containing 6-isopentenyladenosine (R01122, EC 2.5.1.75). Catalysed by tRNA dimethylallyltransferase: C3F35_09745.
* 3-Methyl-2-oxobutanoic acid <=> L-Valine. L-Valine + Pyruvate <=> 3-Methyl-2-oxobutanoic acid + L-Alanine (R01215, EC 2.6.1.66). Catalysed by valine--pyruvate aminotransferase: C3F35_10930; alanine-synthesizing transaminase: C3F35_18955.
* 2-Oxobutanoate <=> Propanoyl-CoA. 2-Oxobutanoate + CoA <=> Propanoyl-CoA + Formate (R06987, EC 2.3.1.54). Catalysed by formate C-acetyltransferase: pflB.
* alpha-D-Glucose <=> D-Fructose (R00878, EC 5.3.1.5). Catalysed by xylose isomerase: xylA (C3F35_10885).
* D-Fructose <=> D-Fructose 6-phosphate. ATP + D-Fructose <=> ADP + D-Fructose 6-phosphate (R00760, EC 2.7.1.4). Catalysed by fructokinase: C3F35_06780, C3F35_24020.
* D-Fructose 1-phosphate <=> Glycerone phosphate. D-Fructose 1-phosphate <=> Glycerone phosphate + D-Glyceraldehyde (R02568, EC 4.1.2.13). Catalysed by fructose-bisphosphate aldolase, class II: C3F35_10170, C3F35_15835; fructose-bisphosphate aldolase, class I: C3F35_19615.
* D-Fructose 1-phosphate <=> D-Fructose 1,6-bisphosphate. ATP + D-Fructose 1-phosphate <=> ADP + D-Fructose 1,6-bisphosphate (R13203, EC 2.7.1.56). Catalysed by 1-phosphofructokinase: C3F35_19340.
* D-Mannose <=> D-Mannose 6-phosphate. Protein N(pi)-phospho-L-histidine + D-Mannose <=> Protein histidine + D-Mannose 6-phosphate (R02630, EC 2.7.1.191). Catalysed by mannose PTS system EIIAB component: C3F35_21025; mannose PTS system EIIC component: C3F35_21020; mannose PTS system EIID component: C3F35_21015.
* D-Fructose <=> D-Fructose 1-phosphate. Protein N(pi)-phospho-L-histidine + D-Fructose <=> Protein histidine + D-Fructose 1-phosphate (R03232, EC 2.7.1.202). Catalysed by fructose PTS system EIIA component: C3F35_03530; fructose PTS system EIIB component: C3F35_03535; fructose PTS system EIIBC or EIIC component: C3F35_03540, C3F35_19345.
* alpha-D-Glucose <=> beta-D-Glucose (R01602, EC 5.1.3.3). Catalysed by aldose 1-epimerase: galM.
* beta-D-Glucose <=> beta-D-Glucose 6-phosphate. ATP + beta-D-Glucose <=> ADP + beta-D-Glucose 6-phosphate (R01600, EC 2.7.1.2). Catalysed by glucokinase: C3F35_18465.
* alpha-D-Glucose 6-phosphate <=> alpha-D-Glucose. Protein N(pi)-phospho-L-histidine + D-Glucose <=> Protein histidine + alpha-D-Glucose 6-phosphate (R02738, EC 2.7.1.199). Catalysed by sugar PTS system EIIA component: C3F35_18325; glucose PTS system EIICB or EIICBA component: C3F35_02700; maltose/glucose PTS system EIICB component: C3F35_01450, C3F35_17860; glucose PTS system EIICBA or EIICB component: C3F35_06190.
* CTP <=> CMP. CTP + H2O <=> CMP + Diphosphate (R00515, EC 3.6.1.65, 3.6.1.9, 3.6.1.-). Catalysed by nucleoside triphosphate diphosphatase: C3F35_16430; nucleoside triphosphate pyrophosphatase: C3F35_14290; (d)CTP diphosphatase: C3F35_02255.
* CMP <=> Cytosine. CMP + H2O <=> Cytosine + D-Ribose 5-phosphate (R00510, EC 3.2.2.10). Catalysed by pyrimidine/purine-5'-nucleotide nucleosidase: C3F35_16355.
* CMP <=> Cytidine. CMP + H2O <=> Cytidine + Orthophosphate (R00511, EC 3.1.3.5, 3.1.3.-). Catalysed by 5'-nucleotidase: C3F35_05280; 5'/3'-nucleotidase: C3F35_16565; pyrimidine 5'-nucleotidase: C3F35_08560; 5'-nucleotidase / UDP-sugar diphosphatase: ushA.
* Cytidine <=> Uridine. Cytidine + H2O <=> Uridine + Ammonia (R01878, EC 3.5.4.5). Catalysed by cytidine deaminase: C3F35_19425.
* Uridine <=> Uracil. Uridine + H2O <=> Uracil + D-Ribose (R01080, EC 3.2.2.3, 3.2.2.8). Catalysed by pyrimidine-specific ribonucleoside hydrolase: C3F35_05385.
* Uracil <=> Cytosine. Cytosine + H2O <=> Uracil + Ammonia (R00974, EC 3.5.4.1). Catalysed by cytosine/creatinine deaminase: C3F35_13685.
* Cytidine <=> Cytosine. Cytidine + H2O <=> Cytosine + D-Ribose (R02137, EC 3.2.2.8). Catalysed by pyrimidine-specific ribonucleoside hydrolase: C3F35_05385.
* Cytidine <=> Cytosine. Cytidine + Orthophosphate <=> Cytosine + alpha-D-Ribose 1-phosphate (R02296, EC 2.4.2.2). Catalysed by purine/pyrimidine-nucleoside phosphorylase: C3F35_06790.
* CMP <=> Cytidine. ATP + Cytidine <=> ADP + CMP (R00513, EC 2.7.1.48). Catalysed by uridine kinase: C3F35_19780.
* CMP <=> Cytidine. UTP + Cytidine <=> UDP + CMP (R00516). Catalysed by uridine kinase: C3F35_19780.
* CMP <=> Cytidine. GTP + Cytidine <=> GDP + CMP (R00517, EC 2.7.1.48). Catalysed by uridine kinase: C3F35_19780.
* CMP <=> Cytidine. dATP + Cytidine <=> dADP + CMP (R01548). Catalysed by uridine kinase: C3F35_19780.
* CMP <=> Cytidine. dGTP + Cytidine <=> dGDP + CMP (R02091). Catalysed by uridine kinase: C3F35_19780.
* CMP <=> Cytidine. dCTP + Cytidine <=> dCDP + CMP (R02371). Catalysed by uridine kinase: C3F35_19780.
* CMP <=> Cytidine. dUTP + Cytidine <=> dUDP + CMP (R02372). Catalysed by uridine kinase: C3F35_19780.
* CDP <=> CMP. ATP + CMP <=> ADP + CDP (R00512, EC 2.7.4.25). Catalysed by CMP/dCMP kinase: C3F35_03920.
* dCTP <=> dCMP. dCTP + H2O <=> dCMP + Diphosphate (R01668, EC 3.6.1.65). Catalysed by (d)CTP diphosphatase: C3F35_02255.
* dCTP <=> dUTP. dCTP + H2O <=> dUTP + Ammonia (R02325, EC 3.5.4.13). Catalysed by dCTP deaminase: C3F35_19785.
* dUDP <=> dUMP. ATP + dUMP <=> ADP + dUDP (R02098, EC 2.7.4.9). Catalysed by dTMP kinase: C3F35_02715.
* dUTP <=> UTP. UTP + Formate <=> dUTP + CO2 + H2O (R11635, EC 1.1.98.6). Catalysed by ribonucleoside-triphosphate reductase (formate): C3F35_09315.
* CTP <=> dCTP. CTP + Formate <=> dCTP + CO2 + H2O (R11636, EC 1.1.98.6). Catalysed by ribonucleoside-triphosphate reductase (formate): C3F35_09315.
* Cadaverine <=> 5-Aminopentanal. Cadaverine + H2O + Oxygen <=> 5-Aminopentanal + Ammonia + Hydrogen peroxide (R06740, EC 1.4.3.21). Catalysed by primary-amine oxidase: C3F35_22295.
* L-Serine <=> D-Serine (R00589, EC 5.1.1.10). Catalysed by amino-acid racemase: C3F35_16125.
* D-Serine <=> Pyruvate. D-Serine <=> Pyruvate + Ammonia (R00221, EC 4.3.1.18). Catalysed by D-serine dehydratase: dsdA (C3F35_11490).
* L-Serine <=> Dehydroalanine. L-Serine <=> Dehydroalanine + H2O (R00590, EC 4.3.1.17). Catalysed by L-serine dehydratase: C3F35_16345, C3F35_21045.
* L-Serine <=> 5,10-Methylenetetrahydromethanopterin. L-Serine + 5,6,7,8-Tetrahydromethanopterin <=> 5,10-Methylenetetrahydromethanopterin + Glycine + H2O (R09099, EC 2.1.2.1). Catalysed by glycine hydroxymethyltransferase: C3F35_17745.
* D-Glycerate <=> 2-Hydroxy-3-oxopropanoate. D-Glycerate + NAD+ <=> 2-Hydroxy-3-oxopropanoate + NADH + H+ (R01745, EC 1.1.1.60). Catalysed by 2-hydroxy-3-oxopropionate reductase: C3F35_03620, C3F35_14865.
* D-Glycerate <=> 2-Hydroxy-3-oxopropanoate. D-Glycerate + NADP+ <=> 2-Hydroxy-3-oxopropanoate + NADPH + H+ (R01747, EC 1.1.1.60). Catalysed by 2-hydroxy-3-oxopropionate reductase: C3F35_03620, C3F35_14865.
* Chitin <=> N-Acetyl-D-glucosamine. Chitin + H2O <=> N-Acetyl-D-glucosamine + Chitin (R01206, EC 3.2.1.14). Catalysed by chitinase: C3F35_04145.
* Chitin <=> Chitobiose. Chitin + H2O <=> Chitobiose + Chitin (R02334, EC 3.2.1.14). Catalysed by chitinase: C3F35_04145.
* Chitobiose <=> N-Acetyl-D-glucosamine. Chitobiose + H2O <=> 2 N-Acetyl-D-glucosamine (R00022, EC 3.2.1.52). Catalysed by beta-N-acetylhexosaminidase: C3F35_02670; hexosaminidase: C3F35_09285.
* Uroporphyrinogen I <=> Coproporphyrinogen I. Uroporphyrinogen I <=> Coproporphyrinogen I + 4 CO2 (R04972, EC 4.1.1.37). Catalysed by uroporphyrinogen decarboxylase: C3F35_10590.
* Heme <=> Heme O. Heme + H2O + trans,trans-Farnesyl diphosphate <=> Heme O + Diphosphate (R07411, EC 2.5.1.141). Catalysed by heme o synthase: C3F35_06615.
* Hydroxyproline <=> L-1-Pyrroline-3-hydroxy-5-carboxylate. Hydroxyproline + NAD+ <=> L-1-Pyrroline-3-hydroxy-5-carboxylate + NADH + H+ (R03291, EC 1.5.1.2). Catalysed by pyrroline-5-carboxylate reductase: C3F35_06815.
* Hydroxyproline <=> L-1-Pyrroline-3-hydroxy-5-carboxylate. Hydroxyproline + NADP+ <=> L-1-Pyrroline-3-hydroxy-5-carboxylate + NADPH + H+ (R03293, EC 1.5.1.2). Catalysed by pyrroline-5-carboxylate reductase: C3F35_06815.
* alpha-D-Ribose 1-phosphate <=> D-Ribose 5-phosphate (R01057, EC 5.4.2.2, 5.4.2.7). Catalysed by phosphoglucomutase: C3F35_05210; phosphopentomutase: deoB (C3F35_08510).
* UMP <=> UTP. UTP + H2O <=> UMP + Diphosphate (R00662, EC 3.6.1.9, 3.6.1.-). Catalysed by nucleoside triphosphate diphosphatase: C3F35_16430; nucleoside triphosphate pyrophosphatase: C3F35_14290; UTP pyrophosphatase: C3F35_15010.
* UMP <=> Uridine. UMP + H2O <=> Uridine + Orthophosphate (R00963, EC 3.1.3.5, 3.1.3.-). Catalysed by 5'-nucleotidase: C3F35_05280; 5'/3'-nucleotidase: C3F35_16565; pyrimidine 5'-nucleotidase: C3F35_08560; 5'-nucleotidase / UDP-sugar diphosphatase: ushA.
* UMP <=> Uracil. UMP + Diphosphate <=> Uracil + 5-Phospho-alpha-D-ribose 1-diphosphate (R00966, EC 2.4.2.9). Catalysed by uracil phosphoribosyltransferase: C3F35_18125.
* UMP <=> Uridine. UTP + Uridine <=> UDP + UMP (R00967). Catalysed by uridine kinase: C3F35_19780.
* UMP <=> Uridine. GTP + Uridine <=> GDP + UMP (R00968, EC 2.7.1.48). Catalysed by uridine kinase: C3F35_19780.
* UMP <=> Uridine. ITP + Uridine <=> IDP + UMP (R00970). Catalysed by uridine kinase: C3F35_19780.
* UMP <=> Uridine. dGTP + Uridine <=> dGDP + UMP (R01880). Catalysed by uridine kinase: C3F35_19780.
* UMP <=> Uridine. dTTP + Uridine <=> dTDP + UMP (R02097). Catalysed by uridine kinase: C3F35_19780.
* UMP <=> Uridine. dCTP + Uridine <=> dCDP + UMP (R02327). Catalysed by uridine kinase: C3F35_19780.
* UMP <=> Uridine. dUTP + Uridine <=> dUDP + UMP (R02332). Catalysed by uridine kinase: C3F35_19780.
* UMP <=> Uracil. UMP + H2O <=> Uracil + D-Ribose 5-phosphate (R12955, EC 3.2.2.10). Catalysed by pyrimidine/purine-5'-nucleotide nucleosidase: C3F35_16355.
* Riboflavin <=> FMN. FMN + H2O <=> Riboflavin + Orthophosphate (R00548, EC 3.1.3.102, 3.1.3.2). Catalysed by acid phosphatase (class B): aphA (C3F35_10320); FMN hydrolase / 5-amino-6-(5-phospho-D-ribitylamino)uracil phosphatase: C3F35_04400; FMN hydrolase / 5-amino-6-(5-phospho-D-ribitylamino)uracil phosphatase: C3F35_12765.
* Thiamin diphosphate <=> Thiamin monophosphate. Thiamin diphosphate + H2O <=> Thiamin monophosphate + Orthophosphate (R00615, EC 3.6.1.-). Catalysed by ribosome biogenesis GTPase / thiamine phosphate phosphatase: C3F35_09795.
* Thiamin diphosphate <=> Thiamin triphosphate. Thiamin diphosphate + ADP <=> Thiamin triphosphate + AMP (R11319, EC 2.7.4.3). Catalysed by adenylate kinase: C3F35_06345.
* Inositol 1-phosphate <=> myo-Inositol. Inositol 1-phosphate + H2O <=> myo-Inositol + Orthophosphate (R01185, EC 3.1.3.25). Catalysed by myo-inositol-1(or 4)-monophosphatase: C3F35_03565, C3F35_17775.
* Menaquinone <=> Menaquinol. Menaquinone + H+ + NADH <=> Menaquinol + NAD+ (R02964, EC 1.6.5.2). Catalysed by NAD(P)H dehydrogenase (quinone): C3F35_00280; NAD(P)H dehydrogenase (quinone): C3F35_03210; NAD(P)H dehydrogenase (quinone): C3F35_09575.
* 2-Polyprenyl-6-methoxyphenol <=> 2-Polyprenyl-6-methoxy-1,4-benzoquinone. 2-Polyprenyl-6-methoxyphenol + Oxygen <=> 2-Polyprenyl-6-methoxy-1,4-benzoquinone + H2O (R08773, EC 1.14.13.-). Catalysed by 2-octaprenyl-6-methoxyphenol hydroxylase: C3F35_15900.
* 2-Polyprenyl-6-methoxy-1,4-benzoquinone <=> 2-Polyprenyl-3-methyl-6-methoxy-1,4-benzoquinone. 2-Polyprenyl-6-methoxy-1,4-benzoquinone + S-Adenosyl-L-methionine <=> 2-Polyprenyl-3-methyl-6-methoxy-1,4-benzoquinone + S-Adenosyl-L-homocysteine (R08774). Catalysed by demethylmenaquinone methyltransferase / 2-methoxy-6-polyprenyl-1,4-benzoquinol methylase: C3F35_12855.
* 2-Polyprenyl-3-methyl-6-methoxy-1,4-benzoquinone <=> 2-Polyprenyl-3-methyl-5-hydroxy-6-methoxy-1,4-benzoquinone. 2-Polyprenyl-3-methyl-6-methoxy-1,4-benzoquinone + Reduced acceptor + Oxygen <=> 2-Polyprenyl-3-methyl-5-hydroxy-6-methoxy-1,4-benzoquinone + Acceptor + H2O (R08775, EC 1.14.13.-). Catalysed by 3-demethoxyubiquinol 3-hydroxylase: ubiF.
* Links Ubiquinol and Ubiquinone. 2 Ubiquinol + Oxygen + 4 H+ <=> 2 Ubiquinone + 2 H2O + 4 H+ (R11325, EC 7.1.1.7). Catalysed by cytochrome bd ubiquinol oxidase subunit I: C3F35_05060, C3F35_17175, C3F35_22930; cytochrome bd ubiquinol oxidase subunit II: cydB (C3F35_05055), cydB (C3F35_17170), cydB (C3F35_22925).
* Links Ubiquinol and Ubiquinone. 2 Ubiquinol + Oxygen + 8 H+ <=> 2 Ubiquinone + 2 H2O + 8 H+ (R11335, EC 7.1.1.3). Catalysed by cytochrome o ubiquinol oxidase subunit II: C3F35_06595; cytochrome o ubiquinol oxidase subunit I: C3F35_06600.
* L-Homocysteine <=> L-Methionine. S-Methyl-L-methionine + L-Homocysteine <=> 2 L-Methionine (R11063, EC 2.1.1.10). Catalysed by homocysteine S-methyltransferase: C3F35_06985.
* meso-2,6-Diaminoheptanedioate <=> UDP-N-acetylmuramoyl-L-alanyl-gamma-D-glutamyl-meso-2,6-diaminopimelate. ATP + UDP-N-acetylmuramoyl-L-alanyl-D-glutamate + meso-2,6-Diaminoheptanedioate <=> ADP + Orthophosphate + UDP-N-acetylmuramoyl-L-alanyl-gamma-D-glutamyl-meso-2,6-diaminopimelate (R02788, EC 6.3.2.13). Catalysed by UDP-N-acetylmuramoyl-L-alanyl-D-glutamate--2,6-diaminopimelate ligase: C3F35_08055.
* UDP-N-acetylmuramoyl-L-alanyl-gamma-D-glutamyl-meso-2,6-diaminopimelate <=> UDP-N-acetylmuramoyl-L-alanyl-D-glutamyl-6-carboxy-L-lysyl-D-alanyl-D-alanine. ATP + UDP-N-acetylmuramoyl-L-alanyl-gamma-D-glutamyl-meso-2,6-diaminopimelate + D-Alanyl-D-alanine <=> ADP + Orthophosphate + UDP-N-acetylmuramoyl-L-alanyl-D-glutamyl-6-carboxy-L-lysyl-D-alanyl-D-alanine (R04617, EC 6.3.2.10). Catalysed by UDP-N-acetylmuramoyl-tripeptide--D-alanyl-D-alanine ligase: C3F35_08050.
* UDP-N-acetylmuramoyl-L-alanyl-D-glutamyl-6-carboxy-L-lysyl-D-alanyl-D-alanine <=> Undecaprenyl-diphospho-N-acetylmuramoyl-L-alanyl-D-glutamyl-meso-2,6-diaminopimeloyl-D-alanyl-D-alanine. UDP-N-acetylmuramoyl-L-alanyl-D-glutamyl-6-carboxy-L-lysyl-D-alanyl-D-alanine + di-trans,poly-cis-Undecaprenyl phosphate <=> UMP + Undecaprenyl-diphospho-N-acetylmuramoyl-L-alanyl-D-glutamyl-meso-2,6-diaminopimeloyl-D-alanyl-D-alanine (R05630, EC 2.7.8.13). Catalysed by phospho-N-acetylmuramoyl-pentapeptide-transferase: C3F35_08045.
* Undecaprenyl-diphospho-N-acetylmuramoyl-L-alanyl-D-glutamyl-meso-2,6-diaminopimeloyl-D-alanyl-D-alanine <=> Undecaprenyl-diphospho-N-acetylmuramoyl-(N-acetylglucosamine)-L-alanyl-D-glutamyl-meso-2,6-diaminopimeloyl-D-alanyl-D-alanine. Undecaprenyl-diphospho-N-acetylmuramoyl-L-alanyl-D-glutamyl-meso-2,6-diaminopimeloyl-D-alanyl-D-alanine + UDP-N-acetyl-alpha-D-glucosamine <=> Undecaprenyl-diphospho-N-acetylmuramoyl-(N-acetylglucosamine)-L-alanyl-D-glutamyl-meso-2,6-diaminopimeloyl-D-alanyl-D-alanine + UDP (R05032, EC 2.4.1.227). Catalysed by UDP-N-acetylglucosamine--N-acetylmuramyl-(pentapeptide) pyrophosphoryl-undecaprenol N-acetylglucosamine transferase: murG (C3F35_08030).
* UDP-glucose <=> D-Glucose 1-phosphate. UDP-glucose + H2O <=> UMP + D-Glucose 1-phosphate (R00287, EC 3.6.1.9). Catalysed by nucleoside triphosphate diphosphatase: C3F35_16430.
* Sucrose <=> D-Glucose + D-Fructose. Sucrose + H2O <=> D-Fructose + D-Glucose (R00801, EC 3.2.1.20, 3.2.1.26). Catalysed by alpha-glucosidase: C3F35_06745, C3F35_24435; beta-fructofuranosidase: C3F35_24035.
* alpha,alpha-Trehalose <=> D-Glucose. alpha,alpha-Trehalose + H2O <=> 2 D-Glucose (R00010, EC 3.2.1.28). Catalysed by alpha,alpha-trehalase: treF (C3F35_13040).
* UDP-glucose <=> alpha,alpha'-Trehalose 6-phosphate. UDP-glucose + alpha-D-Glucose 6-phosphate <=> UDP + alpha,alpha'-Trehalose 6-phosphate (R02737, EC 2.4.1.15). Catalysed by trehalose 6-phosphate synthase: C3F35_20595.
* alpha,alpha'-Trehalose 6-phosphate <=> D-Glucose. H2O + alpha,alpha'-Trehalose 6-phosphate <=> D-Glucose + D-Glucose 6-phosphate (R00837, EC 3.2.1.122, 3.2.1.93). Catalysed by trehalose-6-phosphate hydrolase: treC (C3F35_09310); maltose-6'-phosphate glucosidase: C3F35_17855.
* alpha,alpha'-Trehalose 6-phosphate <=> alpha,alpha-Trehalose. alpha,alpha'-Trehalose 6-phosphate + H2O <=> alpha,alpha-Trehalose + Orthophosphate (R02778, EC 3.1.3.12). Catalysed by trehalose 6-phosphate phosphatase: C3F35_20590.
* UDP-glucose <=> Cellulose. UDP-glucose + Cellulose <=> UDP + Cellulose (R02889, EC 2.4.1.12). Catalysed by cellulose synthase (UDP-forming): bcsA (C3F35_15130).
* Cellobiose <=> D-Glucose. Cellobiose + H2O <=> 2 D-Glucose (R00306, EC 3.2.1.21). Catalysed by beta-glucosidase: C3F35_19510.
* Cellodextrin <=> Cellobiose. Cellodextrin + (n-2) H2O <=> (n-2) D-Glucose + Cellobiose (R02887, EC 3.2.1.21). Catalysed by beta-glucosidase: C3F35_19510.
* beta-D-Glucoside <=> D-Glucose. beta-D-Glucoside + H2O <=> D-Glucose + ROH (R03527, EC 3.2.1.21). Catalysed by beta-glucosidase: C3F35_19510.
* D-Glucuronolactone <=> D-Glucarate. D-Glucuronolactone + NAD+ + 2 H2O <=> D-Glucarate + NADH + H+ (R02957, EC 1.2.1.3). Catalysed by aldehyde dehydrogenase (NAD+): C3F35_08955.
* D-Glucarate <=> 5-Dehydro-4-deoxy-D-glucarate. D-Glucarate <=> 5-Dehydro-4-deoxy-D-glucarate + H2O (R02752, EC 4.2.1.40). Catalysed by glucarate dehydratase: gudD (C3F35_16405).
* 5-Dehydro-4-deoxy-D-glucarate <=> 2-Hydroxy-3-oxopropanoate. 5-Dehydro-4-deoxy-D-glucarate <=> Pyruvate + 2-Hydroxy-3-oxopropanoate (R02754, EC 4.1.2.20). Catalysed by 2-dehydro-3-deoxyglucarate aldolase: C3F35_14860.
* D-Glucarate <=> 2-Dehydro-3-deoxy-D-glucarate. D-Glucarate <=> 2-Dehydro-3-deoxy-D-glucarate + H2O (R08056, EC 4.2.1.40). Catalysed by glucarate dehydratase: gudD.
* L-Xylulose <=> L-Xylulose 1-phosphate. ATP + L-Xylulose <=> ADP + L-Xylulose 1-phosphate (R01902, EC 2.7.1.5). Catalysed by rhamnulokinase: C3F35_12205.
* L-Xylulose 1-phosphate <=> Glycolaldehyde. L-Xylulose 1-phosphate <=> Glycerone phosphate + Glycolaldehyde (R01785, EC 4.1.2.19). Catalysed by rhamnulose-1-phosphate aldolase: C3F35_12195.
* L-Arabinose <=> L-Ribulose (R01761, EC 5.3.1.4). Catalysed by L-arabinose isomerase: C3F35_08175.
* O-Succinyl-L-homoserine <=> 2-Oxobutanoate. O-Succinyl-L-homoserine + H2O <=> 2-Oxobutanoate + Succinate + Ammonia (R00999, EC 2.5.1.48). Catalysed by cystathionine gamma-synthase: C3F35_12375.
* O-Succinyl-L-homoserine <=> L-Homocysteine. O-Succinyl-L-homoserine + Hydrogen sulfide <=> L-Homocysteine + Succinate (R01288, EC 2.5.1.48). Catalysed by cystathionine gamma-synthase: C3F35_12375.
* Indolepyruvate <=> Indole-3-acetaldehyde. Indolepyruvate <=> Indole-3-acetaldehyde + CO2 (R01974, EC 4.1.1.74). Catalysed by indolepyruvate decarboxylase: ipdC (C3F35_18455).
* Indole-3-acetaldehyde <=> Indole-3-acetate. Indole-3-acetaldehyde + NAD+ + H2O <=> Indole-3-acetate + NADH + H+ (R02678, EC 1.2.1.3). Catalysed by aldehyde dehydrogenase (NAD+): C3F35_08955.
* (Indol-3-yl)acetamide <=> Indole-3-acetate. (Indol-3-yl)acetamide + H2O <=> Indole-3-acetate + Ammonia (R03096, EC 3.5.1.4, 3.5.1.-). Catalysed by amidase: C3F35_01720, C3F35_21225; indoleacetamide hydrolase: C3F35_00450.
* Phenylacetyl-CoA <=> Phenylacetic acid. Phenylacetyl-CoA + H2O <=> Phenylacetic acid + CoA (R09840, EC 3.1.2.-). Catalysed by acyl-CoA thioesterase: paaD (C3F35_22345).
* 3-Oxoadipyl-CoA <=> 3-Oxoadipate. Succinyl-CoA + 3-Oxoadipate <=> Succinate + 3-Oxoadipyl-CoA (R02990, EC 2.8.3.6). Catalysed by 3-oxoadipate CoA-transferase, alpha subunit: C3F35_21275; 3-oxoadipate CoA-transferase, beta subunit: C3F35_21280.
* 3,4-Dihydroxyphenylacetaldehyde <=> 3,4-Dihydroxyphenylacetate. 3,4-Dihydroxyphenylacetaldehyde + NAD+ + H2O <=> 3,4-Dihydroxyphenylacetate + NADH + H+ (R03300, EC 1.2.1.39). Catalysed by phenylacetaldehyde dehydrogenase: C3F35_22285.
* 3-Hydroxyanthranilate <=> Cinnavalininate. 2 3-Hydroxyanthranilate + 4 Oxygen <=> Cinnavalininate + 2 Superoxide + 2 Hydrogen peroxide + 2 H+ (R02670, EC 1.11.1.21, 1.11.1.6). Catalysed by catalase: C3F35_02130; catalase-peroxidase: katG.
* Nicotinate D-ribonucleotide <=> Nicotinate. Nicotinate D-ribonucleotide + Diphosphate + ADP + Orthophosphate <=> Nicotinate + 5-Phospho-alpha-D-ribose 1-diphosphate + ATP + H2O + H+ (R01724, EC 6.3.4.21). Catalysed by nicotinate phosphoribosyltransferase: pncB (C3F35_03805).
* Nicotinate <=> Nicotinamide. Nicotinamide + H2O <=> Nicotinate + Ammonia (R01268, EC 3.5.1.19). Catalysed by nicotinamidase/pyrazinamidase: C3F35_02300.
* Nicotinate D-ribonucleotide <=> Deamino-NAD+. Deamino-NAD+ + H2O <=> AMP + Nicotinate D-ribonucleotide (R03004, EC 3.6.1.22, 3.6.1.9). Catalysed by NAD+ diphosphatase: C3F35_10595; nucleoside triphosphate diphosphatase: C3F35_16430.
* Nicotinate D-ribonucleotide <=> Nicotinate D-ribonucleoside. Nicotinate D-ribonucleotide + H2O <=> Nicotinate D-ribonucleoside + Orthophosphate (R03346, EC 3.1.3.5). Catalysed by 5'-nucleotidase: C3F35_05280; 5'/3'-nucleotidase: C3F35_16565; 5'-nucleotidase / UDP-sugar diphosphatase: ushA.
* Nicotinate D-ribonucleoside <=> Nicotinate. Nicotinate D-ribonucleoside + Orthophosphate <=> Nicotinate + alpha-D-Ribose 1-phosphate + H+ (R02295, EC 2.4.2.1). Catalysed by purine-nucleoside phosphorylase: deoD.
* NAD+ <=> NADP+. ATP + NAD+ <=> ADP + NADP+ (R00104, EC 2.7.1.23). Catalysed by NAD+ kinase: C3F35_17390.
* NAD+ <=> NADP+. NADPH + NAD+ <=> NADP+ + NADH (R00112, EC 1.6.1.1). Catalysed by NAD(P) transhydrogenase: C3F35_12470.
* NAD+ <=> Nicotinamide. NAD+ + Histone N6-acetyl-L-lysine + H2O <=> Nicotinamide + Histone-L-lysine + O-Acetyl-ADP-ribose + H+ (R10633, EC 2.3.1.286). Catalysed by NAD-dependent protein deacetylase/lipoamidase: C3F35_02600.
* NAD+ <=> Nicotinamide. NAD+ + Protein N6-acetyl-L-lysine + H2O <=> Nicotinamide + Protein lysine + O-Acetyl-ADP-ribose + H+ (R10634, EC 2.3.1.286). Catalysed by NAD-dependent protein deacetylase/lipoamidase: C3F35_02600.
* NAD+ <=> NADP+. NADPH + NAD+ + H+ <=> NADP+ + NADH + H+ (R13176, EC 7.1.1.1). Catalysed by proton-translocating NAD(P)+ transhydrogenase subunit alpha: pntA (C3F35_01370); proton-translocating NAD(P)+ transhydrogenase subunit beta: C3F35_01365.
* dGDP <=> dGTP. dGTP + Pyruvate <=> dGDP + Phosphoenolpyruvate (R01858, EC 2.7.1.40). Catalysed by pyruvate kinase: C3F35_01835, pyk.
* dGDP <=> dGMP. ATP + dGMP <=> ADP + dGDP (R02090, EC 2.7.4.8). Catalysed by guanylate kinase: C3F35_11230.
* dCDP <=> dCMP. ATP + dCMP <=> ADP + dCDP (R01665, EC 2.7.4.25). Catalysed by CMP/dCMP kinase: C3F35_03920.
* (Alginate)n <=> Oligouronide with 4-deoxy-alpha-L-erythro-hex-4-enopyranuronosyl group (R03706, EC 4.2.2.3). Catalysed by poly(beta-D-mannuronate) lyase: C3F35_00390.
* 2-(alpha-D-Mannosyl)-3-phosphoglycerate <=> 2-O-(alpha-D-Mannosyl)-D-glycerate. 2-(alpha-D-Mannosyl)-3-phosphoglycerate + H2O <=> 2-O-(alpha-D-Mannosyl)-D-glycerate + Orthophosphate (R05790, EC 3.1.3.70). Catalysed by mannosyl-3-phosphoglycerate phosphatase: C3F35_20195.
* L-Alanine <=> D-Alanine (R00401, EC 5.1.1.1). Catalysed by alanine racemase: alr (C3F35_10330), alr (C3F35_21155).
* Formate <=> CO2. Formate + NAD+ <=> H+ + CO2 + NADH (R00519, EC 1.17.1.9). Catalysed by formate dehydrogenase major subunit: fdnG (C3F35_12120); formate dehydrogenase iron-sulfur subunit: fdxH (C3F35_12115); formate dehydrogenase subunit gamma: C3F35_12110.
* 4-Guanidinobutanamide <=> 4-Guanidinobutanoate. 4-Guanidinobutanamide + H2O <=> 4-Guanidinobutanoate + Ammonia (R03180, EC 3.5.1.4). Catalysed by amidase: C3F35_01720, C3F35_21225.
* L-Arginine <=> D-Arginine (R00567, EC 5.1.1.10). Catalysed by amino-acid racemase: C3F35_16125.
* Indole <=> L-Tryptophan. L-Tryptophan + H2O <=> Indole + Pyruvate + Ammonia (R00673, EC 4.1.99.1). Catalysed by tryptophanase: tnaA (C3F35_11655).
* Indole <=> L-Tryptophan. L-Serine + Indole <=> L-Tryptophan + H2O (R00674, EC 4.2.1.20). Catalysed by tryptophan synthase alpha chain: C3F35_21730; tryptophan synthase beta chain: trpB.
* 3-Dehydroshikimate <=> Shikimate. Shikimate + PQQ <=> 3-Dehydroshikimate + PQQH2 (R02415, EC 1.1.5.8). Catalysed by quinate dehydrogenase (quinone): C3F35_04495, C3F35_22780.
* Pyridoxal phosphate <=> Pyridoxamine phosphate. Pyridoxamine phosphate + H2O + Oxygen <=> Pyridoxal phosphate + Ammonia + Hydrogen peroxide (R00277, EC 1.4.3.5). Catalysed by pyridoxamine 5'-phosphate oxidase: pdxH.
* Pyridoxamine phosphate <=> Pyridoxamine. ATP + Pyridoxamine <=> ADP + Pyridoxamine phosphate (R02493, EC 2.7.1.35). Catalysed by pyridoxine kinase: C3F35_01530, pdxK.
* D-Glucono-1,5-lactone <=> D-Glucose. D-Glucose + Ubiquinone <=> D-Glucono-1,5-lactone + Ubiquinol (R06620, EC 1.1.5.2). Catalysed by quinoprotein glucose dehydrogenase: C3F35_07850, C3F35_22580.
* D-Gluconic acid <=> 6-Phospho-D-gluconate. ATP + D-Gluconic acid <=> ADP + 6-Phospho-D-gluconate (R01737, EC 2.7.1.12). Catalysed by gluconokinase: C3F35_13415.
* 2-Dehydro-3-deoxy-D-gluconate <=> (4S)-4,6-Dihydroxy-2,5-dioxohexanoate. 2-Dehydro-3-deoxy-D-gluconate + NAD+ <=> (4S)-4,6-Dihydroxy-2,5-dioxohexanoate + NADH + H+ (R01542, EC 1.1.1.127). Catalysed by 2-dehydro-3-deoxy-D-gluconate 5-dehydrogenase: kduD (C3F35_02110), kduD (C3F35_16085).
* O-Phospho-L-serine <=> L-Cysteine. O-Phospho-L-serine + Hydrogen sulfide <=> L-Cysteine + Orthophosphate (R07274, EC 2.5.1.47). Catalysed by cysteine synthase: cysK.
* Thiamine <=> Thiamin monophosphate. ATP + Thiamine <=> ADP + Thiamin monophosphate (R02134, EC 2.7.1.89). Catalysed by thiamine kinase: C3F35_02675.
* Thymine <=> Thymidine. Thymidine + Orthophosphate <=> Thymine + 2-Deoxy-D-ribose 1-phosphate (R01570, EC 2.4.2.2, 2.4.2.4). Catalysed by thymidine phosphorylase: deoA (C3F35_08515); purine/pyrimidine-nucleoside phosphorylase: C3F35_06790.
* Thymidine <=> dTMP. ATP + Thymidine <=> ADP + dTMP (R01567, EC 2.7.1.21). Catalysed by thymidine kinase: C3F35_21625.
* dTTP <=> dTMP. dTTP + H2O <=> dTMP + Diphosphate (R11323, EC 3.6.1.9, 3.6.1.-). Catalysed by nucleoside triphosphate diphosphatase: C3F35_16430; nucleoside triphosphate pyrophosphatase: C3F35_14290.
* dTMP <=> Thymine. dTMP + H2O <=> Thymine + 2-Deoxy-D-ribose 1-phosphate (R12956, EC 3.2.2.10). Catalysed by pyrimidine/purine-5'-nucleotide nucleosidase: C3F35_16355.
* Thymidine <=> dTMP. dTMP + H2O <=> Thymidine + Orthophosphate (R01569, EC 3.1.3.5, 3.1.3.89, 3.1.3.-). Catalysed by 5'-nucleotidase: C3F35_05280; 5'/3'-nucleotidase: C3F35_16565; 5'-deoxynucleotidase: C3F35_18950; pyrimidine 5'-nucleotidase: C3F35_08560; 5'-nucleotidase / UDP-sugar diphosphatase: ushA.
* 7,8-Diaminononanoate <=> 8-Amino-7-(carboxyamino)nonanoate. 7,8-Diaminononanoate + CO2 <=> 8-Amino-7-(carboxyamino)nonanoate (R12933, EC 6.3.3.3). Catalysed by dethiobiotin synthetase: C3F35_01260, bioD.
